One subsystem of 504.11 (emmamglass/Bacterial_Pathogens_GENRE_Database), a genome-scale metabolic model of Kingella kingae: 7 reactions and 12 genes.
The model file names no subsystems; reactions are grouped by the subsystem or pathway that their identifiers have in BiGG, VMH, KEGG or MetaCyc, so a group may be only a fragment of its pathway.
The model names genes by KEGG entries, such as koa:H3L93_03400. These are probably homologs, not this organism's own genes.

1. Phosphoribosyladenosine Triphosphate:Pyrophosphate Phosphoribosyltransferase, EC 2.4.2.17
   ATP + PRPP → Phosphoribosyl-ATP + PPi + H+  (cytosol)
   Genes: koa:H3L93_03400 or nci:NCTC10296_02091 or nsi:A6J88_06990

2. Phosphoribosyl-Atp Pyrophosphatase, EC 3.6.1.31
   H2O + Phosphoribosyl-ATP → PPi + 2 H+ + Phosphoribosyl-AMP  (cytosol)
   Genes: vff:VITFI_CDS0187 or aff:H3L97_01580

3. 1-(5-phospho-D-ribosyl)-AMP 1,6-hydrolase, EC 3.5.4.19
   Phosphoribosyl-AMP + H2O ⇌ phosphoribosylformiminoaicar-phosphate  (cytosol)
   Genes: aff:H3L97_01575 or vff:VITFI_CDS0187

4. 1-(5-Phosphoribosyl)-5-[(5-Phosphoribosylamino)Methylideneamino]Imidazole-4-Carboxamide Ketol-Isomerase, EC 5.3.1.16
   phosphoribosylformiminoaicar-phosphate ⇌ phosphoribulosylformimino-AICAR-phosphate  (cytosol)
   Genes: kki:KKKWG1_1184

5. GLUTAMIDOTRANS-RXN, EC 2.4.2.-, 4.1.3.-, 4.3.2.10
   phosphoribulosylformimino-AICAR-phosphate + L-Glutamine → D-erythro-imidazol-glycerol-phosphate + AICAR + L-Glutamate + H+  (cytosol)
   Genes: aff:H3L97_05095 or rsy:RSUY_05230 or kki:KKKWG1_1183

6. 5-Amino-2-oxopentanoate:2-oxoglutarate aminotransferase, EC 2.6.1.9
   L-Glutamate + imidazole acetol-phosphate ⇌ L-histidinol-phosphate + 2-Oxoglutarate  (cytosol)
   Genes: kki:KKKWG1_1220

7. D-erythro-1-(Imidazol-4-yl)glycerol 3-phosphate hydro-lyase, EC 4.2.1.19
   D-erythro-imidazol-glycerol-phosphate → imidazole acetol-phosphate + H2O  (cytosol)
   Genes: koa:H3L93_06585

Genes: aff:H3L97_05095, rsy:RSUY_05230, kki:KKKWG1_1183, kki:KKKWG1_1184, koa:H3L93_03400, nci:NCTC10296_02091, nsi:A6J88_06990, koa:H3L93_06585, aff:H3L97_01575, vff:VITFI_CDS0187, kki:KKKWG1_1220, aff:H3L97_01580

Subsystem: Histidine metabolism